One subsystem of Path2Models BMID000000142056, a genome-scale metabolic model of Desulfovibrio piezophilus (strain DSM 21447 / JCM 15486 / C1TLV30): 1 reaction and 1 gene.
The model assigns no subsystems; reactions are grouped by the KEGG pathway of their KEGG reaction, so a group may be only a fragment of its pathway. Arrows are two-way because the pipeline did not curate directions.

1. R05976_c, EC 2.4.99.18
   Dolichyl diphosphate + MNXM9288 ⇌ Protein asparagine + MNXM9308  (intracellular)
   Genes: BN4_12632

Subsystem: N-Glycan biosynthesis